Selenocompound metabolism - Taylorella asinigenitalis 14/45
KEGG pathway tat00450
Organism: Taylorella asinigenitalis 14/45 (Prokaryotes > Bacteria > Betaproteobacteria > Taylorella)
The steps and any description are KEGG's general ones. This genome's genes are matched to them by orthology.
Class: Metabolism > Metabolism of other amino acids

[Reactions]
  Selenohomocysteine => L-Selenomethionine. Selenohomocysteine + 5-Methyltetrahydropteroyltri-L-glutamate <=> L-Selenomethionine + Tetrahydropteroyltri-L-glutamate (R09365, EC 2.1.1.14). Catalysed by 5-methyltetrahydropteroyltriglutamate--homocysteine methyltransferase: KUM_1290.
  L-Selenomethionine => Selenomethionyl-tRNA(Met). ATP + L-Selenomethionine + tRNA(Met) <=> AMP + Diphosphate + Selenomethionyl-tRNA(Met) (R04773, EC 6.1.1.10). Catalysed by methionyl-tRNA synthetase: metG (KUM_1297).
  Selenite => Hydrogen selenide. Hydrogen selenide + 3 NADP+ + 3 H2O <=> Selenite + 3 NADPH + 5 H+ (R03596, EC 1.8.1.9). Catalysed by thioredoxin reductase (NADPH): trxB (KUM_0355), KUM_1318.
  Methylselenic acid => Methaneselenol. 2 NADPH + 2 H+ + Methylselenic acid <=> 2 NADP+ + 2 H2O + Methaneselenol (R09372, EC 1.8.1.9). Catalysed by thioredoxin reductase (NADPH): trxB, KUM_1318.
